# Microbial metabolism in diverse environments - Rhodothermus marinus SG0.5JP17-172 (part 1 of 2)
KEGG pathway rmg01120
Organism: Rhodothermus marinus SG0.5JP17-172 (Prokaryotes > Bacteria > Rhodothermota > Rhodothermus)
Genes are placed on KEGG's reference pathway by orthology. The organism may not use every step.
Class: Pathway map

[Pentose phosphate pathway (Pentose phosphate cycle) (module M00004, complete in this genome)]
1) beta-D-Glucose 6-phosphate <=> D-Glucono-1,5-lactone 6-phosphate. beta-D-Glucose 6-phosphate + NADP+ <=> D-Glucono-1,5-lactone 6-phosphate + NADPH + H+ (R02736, EC 1.1.1.363, 1.1.1.49). Catalysed by glucose-6-phosphate 1-dehydrogenase: Rhom172_2297. Alternatively: beta-D-Glucose 6-phosphate + NAD+ <=> D-Glucono-1,5-lactone 6-phosphate + NADH + H+ (R10907, EC 1.1.1.363). Catalysed by glucose-6-phosphate 1-dehydrogenase: Rhom172_2297.
2) D-Glucono-1,5-lactone 6-phosphate <=> 6-Phospho-D-gluconate. D-Glucono-1,5-lactone 6-phosphate + H2O <=> 6-Phospho-D-gluconate (R02035, EC 3.1.1.31). Catalysed by 6-phosphogluconolactonase: Rhom172_2298.
3) 6-Phospho-D-gluconate <=> D-Ribulose 5-phosphate. 6-Phospho-D-gluconate + NADP+ <=> D-Ribulose 5-phosphate + CO2 + NADPH + H+ (R01528, EC 1.1.1.44). Catalysed by 6-phosphogluconate dehydrogenase: Rhom172_2299. Alternatively: 6-Phospho-D-gluconate + NAD+ <=> D-Ribulose 5-phosphate + CO2 + NADH + H+ (R10221, EC 1.1.1.343). Catalysed by 6-phosphogluconate dehydrogenase: Rhom172_2299.
4) D-Ribulose 5-phosphate <=> D-Xylulose 5-phosphate (R01529, EC 5.1.3.1). Catalysed by ribulose-phosphate 3-epimerase: Rhom172_0815.
5) From the product of step 3: D-Ribulose 5-phosphate <=> D-Ribose 5-phosphate. D-Ribose 5-phosphate <=> D-Ribulose 5-phosphate (R01056, EC 5.3.1.6). Catalysed by ribose 5-phosphate isomerase A: Rhom172_0455.
6) D-Ribose 5-phosphate + D-Xylulose 5-phosphate <=> Sedoheptulose 7-phosphate + D-Glyceraldehyde 3-phosphate. Sedoheptulose 7-phosphate + D-Glyceraldehyde 3-phosphate <=> D-Ribose 5-phosphate + D-Xylulose 5-phosphate (R01641, EC 2.2.1.1). Catalysed by transketolase: Rhom172_0469.
7) Sedoheptulose 7-phosphate + D-Glyceraldehyde 3-phosphate <=> D-Erythrose 4-phosphate + D-Fructose 6-phosphate (R08575, EC 2.2.1.2). Catalysed by transaldolase: Rhom172_0470.
8) D-Erythrose 4-phosphate + D-Xylulose 5-phosphate <=> D-Fructose 6-phosphate + D-Glyceraldehyde 3-phosphate. D-Fructose 6-phosphate + D-Glyceraldehyde 3-phosphate <=> D-Erythrose 4-phosphate + D-Xylulose 5-phosphate (R01067, EC 2.2.1.1). Catalysed by transketolase: Rhom172_0469.
9) D-Fructose 6-phosphate <=> alpha-D-Glucose 6-phosphate. alpha-D-Glucose 6-phosphate <=> D-Fructose 6-phosphate (R13199, EC 5.3.1.9). Catalysed by glucose-6-phosphate isomerase: Rhom172_0033; glucose/mannose-6-phosphate isomerase: Rhom172_1281.
10) alpha-D-Glucose 6-phosphate <=> beta-D-Glucose 6-phosphate (R02739, EC 5.3.1.9). Catalysed by glucose-6-phosphate isomerase: Rhom172_0033; glucose/mannose-6-phosphate isomerase: Rhom172_1281.

[Methylcitrate cycle (module M00982, complete in this genome)]
1) Oxaloacetate + Propanoyl-CoA <=> 2-Methylcitrate. 2-Methylcitrate + CoA <=> Propanoyl-CoA + Oxaloacetate + H2O (R00931, EC 2.3.3.5). Catalysed by 2-methylcitrate synthase: Rhom172_0098.
2) 2-Methylcitrate <=> 2-Methyl-trans-aconitate. Reaction R11263. No gene is listed for this step.
3) 2-Methyl-trans-aconitate <=> (Z)-But-2-ene-1,2,3-tricarboxylate. Reaction R11264. No gene is listed for this step.
- Alternative to steps 2-3: 2-Methylcitrate <=> (Z)-But-2-ene-1,2,3-tricarboxylate. 2-Methylcitrate <=> (Z)-But-2-ene-1,2,3-tricarboxylate + H2O (R04424, EC 4.2.1.79). Catalysed by 2-methylcitrate dehydratase: Rhom172_0042.
4) (Z)-But-2-ene-1,2,3-tricarboxylate <=> (2S,3R)-3-Hydroxybutane-1,2,3-tricarboxylate. (2S,3R)-3-Hydroxybutane-1,2,3-tricarboxylate <=> (Z)-But-2-ene-1,2,3-tricarboxylate + H2O (R04425, EC 4.2.1.99). Catalysed by aconitate hydratase A / 2-methylisocitrate dehydratase: Rhom172_0782.
5) (2S,3R)-3-Hydroxybutane-1,2,3-tricarboxylate <=> Succinate. (2S,3R)-3-Hydroxybutane-1,2,3-tricarboxylate <=> Pyruvate + Succinate (R00409, EC 4.1.3.30). Catalysed by isocitrate/methylisocitrate lyase: Rhom172_0626; methylisocitrate lyase: Rhom172_0099.
6) Succinate <=> Fumarate. Quinone + Succinate <=> Hydroquinone + Fumarate (R02164, EC 1.3.5.1). Catalysed by succinate dehydrogenase flavoprotein subunit: Rhom172_0193; succinate dehydrogenase iron-sulfur subunit: Rhom172_0194; succinate dehydrogenase cytochrome b subunit: Rhom172_0191; succinate dehydrogenase membrane anchor subunit: Rhom172_0192.
7) Fumarate <=> (S)-Malate. (S)-Malate <=> Fumarate + H2O (R01082, EC 4.2.1.2). Catalysed by fumarate hydratase, class II: Rhom172_2133.
8) (S)-Malate <=> Oxaloacetate. (S)-Malate + NAD+ <=> Oxaloacetate + NADH + H+ (R00342, EC 1.1.1.37). Catalysed by malate dehydrogenase: Rhom172_1954.

[Reductive citrate cycle (Arnon-Buchanan cycle) (module M00173, partly present)]
1) Acetyl-CoA <=> Pyruvate. 2 Reduced ferredoxin + Acetyl-CoA + CO2 + 2 H+ <=> 2 Oxidized ferredoxin + Pyruvate + CoA (R01196, EC 1.2.7.1, 1.2.7.11). Catalysed by pyruvate ferredoxin oxidoreductase alpha subunit: Rhom172_2600; pyruvate ferredoxin oxidoreductase beta subunit: Rhom172_2601; pyruvate ferredoxin oxidoreductase gamma subunit: Rhom172_2599; 2-oxoglutarate/2-oxoacid ferredoxin oxidoreductase subunit alpha: Rhom172_0327; 2-oxoglutarate/2-oxoacid ferredoxin oxidoreductase subunit beta: Rhom172_0326.
2) Pyruvate <=> Phosphoenolpyruvate. ATP + Pyruvate + Orthophosphate <=> AMP + Phosphoenolpyruvate + Diphosphate (R00206, EC 2.7.9.1). Catalysed by pyruvate, orthophosphate dikinase: Rhom172_1924.
3) Phosphoenolpyruvate <=> Oxaloacetate. Orthophosphate + Oxaloacetate <=> H2O + Phosphoenolpyruvate + CO2 (R00345, EC 4.1.1.31). Catalysed by phosphoenolpyruvate carboxylase: Rhom172_1125.
4) Oxaloacetate <=> (S)-Malate. Reaction R00342 (Rhom172_1954), as in step 8 of module M00982.
5) (S)-Malate <=> Fumarate. Reaction R01082 (Rhom172_2133), as in step 7 of module M00982.
6) Fumarate <=> Succinate. Reaction R02164 (Rhom172_0193, Rhom172_0194, Rhom172_0191, Rhom172_0192), as in step 6 of module M00982.
7) Succinate <=> Succinyl-CoA. ATP + Succinate + CoA <=> ADP + Orthophosphate + Succinyl-CoA (R00405, EC 6.2.1.5). Catalysed by succinyl-CoA synthetase alpha subunit: Rhom172_2508; succinyl-CoA synthetase beta subunit: Rhom172_1092.
8) Succinyl-CoA <=> 2-Oxoglutarate. 2 Reduced ferredoxin + Succinyl-CoA + CO2 + 2 H+ <=> 2 Oxidized ferredoxin + 2-Oxoglutarate + CoA (R01197, EC 1.2.7.11, 1.2.7.3). Catalysed by 2-oxoglutarate/2-oxoacid ferredoxin oxidoreductase subunit alpha: Rhom172_0327; 2-oxoglutarate/2-oxoacid ferredoxin oxidoreductase subunit beta: Rhom172_0326.
9) 2-Oxoglutarate <=> Isocitrate. Isocitrate + NADP+ <=> 2-Oxoglutarate + CO2 + NADPH + H+ (R00267, EC 1.1.1.42). Catalysed by isocitrate dehydrogenase: Rhom172_0684, Rhom172_1456.
10) Isocitrate <=> cis-Aconitate. Isocitrate <=> cis-Aconitate + H2O (R01900, EC 4.2.1.3). Catalysed by aconitate hydratase A / 2-methylisocitrate dehydratase: Rhom172_0782.
11) cis-Aconitate <=> Citrate. Citrate <=> cis-Aconitate + H2O (R01325, EC 4.2.1.3). Catalysed by aconitate hydratase A / 2-methylisocitrate dehydratase: Rhom172_0782.
12) Citrate <=> (3S)-Citryl-CoA. Reaction R01322. No gene is listed for this step.
13) (3S)-Citryl-CoA <=> Oxaloacetate + Acetyl-CoA. Reaction R00354. No gene is listed for this step.

[Reductive pentose phosphate cycle (Calvin cycle) (module M00165, partly present)]
1) CO2 + D-Ribulose 1,5-bisphosphate <=> 3-Phospho-D-glycerate. Reaction R00024. No gene is listed for this step.
2) 3-Phospho-D-glycerate <=> 3-Phospho-D-glyceroyl phosphate. ATP + 3-Phospho-D-glycerate <=> ADP + 3-Phospho-D-glyceroyl phosphate (R01512, EC 2.7.2.3). Catalysed by phosphoglycerate kinase: Rhom172_1756.
3) 3-Phospho-D-glyceroyl phosphate <=> D-Glyceraldehyde 3-phosphate. D-Glyceraldehyde 3-phosphate + Orthophosphate + NAD+ <=> 3-Phospho-D-glyceroyl phosphate + NADH + H+ (R01061, EC 1.2.1.12). Catalysed by glyceraldehyde 3-phosphate dehydrogenase (phosphorylating): Rhom172_1755.
4) D-Glyceraldehyde 3-phosphate <=> Glycerone phosphate (R01015, EC 5.3.1.1). Catalysed by triosephosphate isomerase (TIM): Rhom172_1534.
5) D-Glyceraldehyde 3-phosphate + Glycerone phosphate <=> D-Fructose 1,6-bisphosphate. D-Fructose 1,6-bisphosphate <=> Glycerone phosphate + D-Glyceraldehyde 3-phosphate (R01068, EC 4.1.2.13). Catalysed by fructose-bisphosphate aldolase, class I: Rhom172_0771.
6) D-Fructose 1,6-bisphosphate <=> D-Fructose 6-phosphate. D-Fructose 1,6-bisphosphate + H2O <=> D-Fructose 6-phosphate + Orthophosphate (R00762, EC 3.1.3.11). Catalysed by fructose-1,6-bisphosphatase I: Rhom172_1260.
7) D-Fructose 6-phosphate + D-Glyceraldehyde 3-phosphate <=> D-Erythrose 4-phosphate + D-Xylulose 5-phosphate. Reaction R01067 (Rhom172_0469), as in step 8 of module M00004.
8) D-Erythrose 4-phosphate + Glycerone phosphate <=> Sedoheptulose 1,7-bisphosphate. Sedoheptulose 1,7-bisphosphate <=> Glycerone phosphate + D-Erythrose 4-phosphate (R01829, EC 4.1.2.13). Catalysed by fructose-bisphosphate aldolase, class I: Rhom172_0771.
9) From the product of step 7: D-Erythrose 4-phosphate + D-Fructose 6-phosphate <=> Sedoheptulose 7-phosphate + D-Glyceraldehyde 3-phosphate. Reaction R08575 (Rhom172_0470), as in step 7 of module M00004.
10) From the product of step 8: Sedoheptulose 1,7-bisphosphate <=> Sedoheptulose 7-phosphate. Reaction R01845. No gene is listed for this step.
11) Sedoheptulose 7-phosphate + D-Glyceraldehyde 3-phosphate <=> D-Ribose 5-phosphate + D-Xylulose 5-phosphate. Reaction R01641 (Rhom172_0469), as in step 6 of module M00004.
12) D-Ribose 5-phosphate <=> D-Ribulose 5-phosphate. Reaction R01056 (Rhom172_0455), as in step 5 of module M00004.
13) From the product of step 11: D-Xylulose 5-phosphate <=> D-Ribulose 5-phosphate. Reaction R01529 (Rhom172_0815), as in step 4 of module M00004.
14) D-Ribulose 5-phosphate <=> D-Ribulose 1,5-bisphosphate. Reaction R01523. No gene is listed for this step.

[Formaldehyde assimilation, serine pathway (module M00346, partly present)]
1) Glycine <=> L-Serine. 5,10-Methylenetetrahydrofolate + Glycine + H2O <=> Tetrahydrofolate + L-Serine (R00945, EC 2.1.2.1). Catalysed by glycine hydroxymethyltransferase: Rhom172_0125.
2) L-Serine <=> Hydroxypyruvate. Reaction R00588. No gene is listed for this step.
3) Hydroxypyruvate <=> D-Glycerate. D-Glycerate + NAD+ <=> Hydroxypyruvate + NADH + H+ (R01388, EC 1.1.1.26). Catalysed by glyoxylate reductase: Rhom172_2151.
4) D-Glycerate <=> 2-Phospho-D-glycerate. D-Glycerate + ATP <=> 2-Phospho-D-glycerate + ADP (R08572, EC 2.7.1.165). Catalysed by glycerate 2-kinase: Rhom172_1922.
5) 2-Phospho-D-glycerate <=> Phosphoenolpyruvate. 2-Phospho-D-glycerate <=> Phosphoenolpyruvate + H2O (R00658, EC 4.2.1.11). Catalysed by enolase 1/2/3: Rhom172_1098.
6) Phosphoenolpyruvate <=> Oxaloacetate. Reaction R00345 (Rhom172_1125), as in step 3 of module M00173.
7) Oxaloacetate <=> (S)-Malate. Reaction R00342 (Rhom172_1954), as in step 8 of module M00982.
8) (S)-Malate <=> L-Malyl-CoA. Reaction R01256. No gene is listed for this step.
9) L-Malyl-CoA <=> Glyoxylate. Reaction R00473. No gene is listed for this step.
10) Glyoxylate <=> Glycine. Reaction R00588. No gene is listed for this step.

[Denitrification, nitrate => nitrogen (module M00529, partly present)]
1) Nitrate <=> Nitrite. Nitrite + Acceptor + H2O <=> Nitrate + Reduced acceptor (R00798, EC 1.7.99.-). Catalysed by nitrate reductase (cytochrome): Rhom172_0412.
- Alternative to step 1: Nitrate => Nitrite. 2 Ferrocytochrome + Nitrate <=> 2 Ferricytochrome + Nitrite + H2O (R03071, EC 1.9.6.1). Catalysed by nitrate reductase (cytochrome): Rhom172_0412.
2) Nitrite <=> Nitric oxide. Nitric oxide + H2O + Ferricytochrome c <=> Nitrite + Ferrocytochrome c + H+ (R00783, EC 1.7.2.1). Catalysed by nitrite reductase (NO-forming): Rhom172_1606. Alternatively: Nitric oxide + H2O + Oxidized azurin <=> Nitrite + Reduced azurin + H+ (R00785, EC 1.7.2.1). Catalysed by nitrite reductase (NO-forming): Rhom172_1606.
3) Nitric oxide <=> Nitrous oxide. Reaction R00294. No gene is listed for this step.
4) Nitrous oxide <=> Nitrogen. Nitrogen + 2 Ferricytochrome c + H2O <=> Nitrous oxide + 2 Ferrocytochrome c + 2 H+ (R02804, EC 1.7.2.4). Catalysed by nitrous-oxide reductase: Rhom172_0852.

[Semi-phosphorylative Entner-Doudoroff pathway, gluconate => glycerate-3P (module M00308, partly present)]
1) D-Gluconic acid <=> 2-Dehydro-3-deoxy-D-gluconate. Reaction R01538. No gene is listed for this step.
2) 2-Dehydro-3-deoxy-D-gluconate <=> 2-Dehydro-3-deoxy-6-phospho-D-gluconate. ATP + 2-Dehydro-3-deoxy-D-gluconate <=> ADP + 2-Dehydro-3-deoxy-6-phospho-D-gluconate (R01541, EC 2.7.1.45). Catalysed by 2-dehydro-3-deoxygluconokinase: Rhom172_2276.
3) 2-Dehydro-3-deoxy-6-phospho-D-gluconate <=> D-Glyceraldehyde 3-phosphate + Pyruvate (R05605, EC 4.1.2.14). Catalysed by 2-dehydro-3-deoxyphosphogluconate aldolase / (4S)-4-hydroxy-2-oxoglutarate aldolase: Rhom172_2277.
4) D-Glyceraldehyde 3-phosphate <=> 3-Phospho-D-glyceroyl phosphate. Reaction R01061 (Rhom172_1755), as in step 3 of module M00165.
5) 3-Phospho-D-glyceroyl phosphate <=> 3-Phospho-D-glycerate. Reaction R01512 (Rhom172_1756), as in step 2 of module M00165.

[Coenzyme M biosynthesis (module M00358, partly present)]
1) Phosphoenolpyruvate <=> (2R)-O-Phospho-3-sulfolactate. (2R)-O-Phospho-3-sulfolactate <=> Sulfite + Phosphoenolpyruvate (R07476, EC 4.4.1.19). Catalysed by phosphosulfolactate synthase: Rhom172_0022.
2) (2R)-O-Phospho-3-sulfolactate <=> (2R)-3-Sulfolactate. (2R)-O-Phospho-3-sulfolactate + H2O <=> (2R)-3-Sulfolactate + Orthophosphate (R05789, EC 3.1.3.71). Catalysed by 2-phosphosulfolactate phosphatase: Rhom172_1761.
3) (2R)-3-Sulfolactate <=> 3-Sulfopyruvate. (2R)-3-Sulfolactate + NAD+ <=> 3-Sulfopyruvate + NADH + H+ (R07136, EC 1.1.1.37). Catalysed by malate dehydrogenase: Rhom172_1954.
4) 3-Sulfopyruvate <=> Sulfoacetaldehyde. Reaction R05774. No gene is listed for this step.
5) Sulfoacetaldehyde <=> Coenzyme M. Reaction R09153. No gene is listed for this step.

[Further reactions]
- Acetyl-CoA <=> Malonyl-CoA. ATP + Acetyl-CoA + HCO3- <=> ADP + Orthophosphate + Malonyl-CoA (R00742, EC 6.4.1.2). Catalysed by acetyl-CoA carboxylase, biotin carboxylase subunit: Rhom172_2208; acetyl-CoA carboxylase carboxyl transferase subunit alpha: Rhom172_0202; acetyl-CoA carboxylase carboxyl transferase subunit beta: Rhom172_2258; acetyl-CoA carboxylase biotin carboxyl carrier protein: Rhom172_2209.
- 3-Hydroxypropionyl-CoA <=> Propenoyl-CoA. 3-Hydroxypropionyl-CoA <=> Propenoyl-CoA + H2O (R03045, EC 4.2.1.17). Catalysed by 3-hydroxyacyl-CoA dehydrogenase / enoyl-CoA hydratase / 3-hydroxybutyryl-CoA epimerase: Rhom172_1527.
- Propenoyl-CoA <=> Propanoyl-CoA. Propanoyl-CoA + NADP+ <=> Propenoyl-CoA + NADPH + H+ (R00919, EC 1.3.1.-). Catalysed by acrylyl-CoA reductase (NADPH): Rhom172_1479.
- Crotonoyl-CoA <=> (S)-3-Hydroxybutanoyl-CoA. (S)-3-Hydroxybutanoyl-CoA <=> Crotonoyl-CoA + H2O (R03026, EC 4.2.1.17). Catalysed by 3-hydroxyacyl-CoA dehydrogenase / enoyl-CoA hydratase / 3-hydroxybutyryl-CoA epimerase: Rhom172_1527.
- (S)-3-Hydroxybutanoyl-CoA <=> Acetoacetyl-CoA. (S)-3-Hydroxybutanoyl-CoA + NAD+ <=> Acetoacetyl-CoA + NADH + H+ (R01975, EC 1.1.1.35). Catalysed by 3-hydroxyacyl-CoA dehydrogenase / enoyl-CoA hydratase / 3-hydroxybutyryl-CoA epimerase: Rhom172_1527; 3-hydroxyacyl-CoA dehydrogenase: Rhom172_1077.
- Acetoacetyl-CoA <=> Acetyl-CoA. 2 Acetyl-CoA <=> CoA + Acetoacetyl-CoA (R00238, EC 2.3.1.16, 2.3.1.9). Catalysed by acetyl-CoA C-acetyltransferase: Rhom172_1528, Rhom172_1594; acetyl-CoA acyltransferase: Rhom172_1078.
- Catechol <=> 2-Hydroxymuconate semialdehyde. Catechol + Oxygen <=> 2-Hydroxymuconate semialdehyde (R00816, EC 1.13.11.2). Catalysed by catechol 2,3-dioxygenase: Rhom172_2382.
- 4-Methylcatechol <=> 2-Hydroxy-5-methyl-cis,cis-muconic semialdehyde. 4-Methylcatechol + Oxygen <=> 2-Hydroxy-5-methyl-cis,cis-muconic semialdehyde (R05295, EC 1.13.11.2). Catalysed by catechol 2,3-dioxygenase: Rhom172_2382.
- (R)-3-Hydroxybutanoyl-CoA <=> Crotonoyl-CoA. (R)-3-Hydroxybutanoyl-CoA <=> Crotonoyl-CoA + H2O (R03027, EC 4.2.1.55). Catalysed by 3-hydroxybutyryl-CoA dehydratase: Rhom172_2766.
- Oxaloacetate + Acetyl-CoA <=> Citrate. Citrate + CoA <=> Acetyl-CoA + H2O + Oxaloacetate (R00351, EC 2.3.3.1, 2.3.3.5). Catalysed by citrate synthase: Rhom172_0651; 2-methylcitrate synthase: Rhom172_0098.
- Isocitrate <=> Oxalosuccinate. Isocitrate + NADP+ <=> Oxalosuccinate + NADPH + H+ (R01899, EC 1.1.1.42). Catalysed by isocitrate dehydrogenase: Rhom172_0684, Rhom172_1456.
- Oxalosuccinate <=> 2-Oxoglutarate. Oxalosuccinate <=> 2-Oxoglutarate + CO2 (R00268, EC 1.1.1.42). Catalysed by isocitrate dehydrogenase: Rhom172_0684, Rhom172_1456.
- 2-Oxoglutarate <=> L-Glutamate. L-Glutamate + NADP+ + H2O <=> 2-Oxoglutarate + Ammonia + NADPH + H+ (R00248, EC 1.4.1.13, 1.4.1.3). Catalysed by glutamate dehydrogenase (NAD(P)+): Rhom172_0743; glutamate synthase (NADPH) large chain: Rhom172_1304; glutamate synthase (NADPH) small chain: Rhom172_1305.
- 5-Oxopentanoate <=> Glutarate. 5-Oxopentanoate + NAD+ + H2O <=> Glutarate + NADH + H+ (R02401, EC 1.2.1.20). Catalysed by succinate-semialdehyde dehydrogenase / glutarate-semialdehyde dehydrogenase: Rhom172_0856.
- (S)-2-Hydroxyglutarate <=> 2-Oxoglutarate. (S)-2-Hydroxyglutarate + Quinone <=> 2-Oxoglutarate + Hydroquinone (R12217, EC 1.1.5.13). Catalysed by (S)-2-hydroxyglutarate dehydrogenase: Rhom172_2532.
- Glutaryl-CoA <=> Crotonoyl-CoA. Glutaryl-CoA + Electron-transferring flavoprotein <=> Crotonoyl-CoA + Reduced electron-transferring flavoprotein + CO2 (R02488, EC 1.3.8.6). Catalysed by glutaryl-CoA dehydrogenase: Rhom172_1496.
- 2-Hydroxy-6-ketononatrienedioate <=> 2-Hydroxy-2,4-pentadienoate. 2-Hydroxy-6-ketononatrienedioate + H2O <=> 2-Hydroxy-2,4-pentadienoate + Fumarate (R06789, EC 3.7.1.14). Catalysed by 2-hydroxy-6-oxonona-2,4-dienedioate hydrolase: Rhom172_0377.
- Phenylacetyl-CoA <=> 2-(1,2-Epoxy-1,2-dihydrophenyl)acetyl-CoA. Phenylacetyl-CoA + Oxygen + NADPH + H+ <=> 2-(1,2-Epoxy-1,2-dihydrophenyl)acetyl-CoA + H2O + NADP+ (R09838, EC 1.14.13.149). Catalysed by ring-1,2-phenylacetyl-CoA epoxidase subunit PaaA: Rhom172_1250; ring-1,2-phenylacetyl-CoA epoxidase subunit PaaB: Rhom172_1249; ring-1,2-phenylacetyl-CoA epoxidase subunit PaaC: Rhom172_1248; ring-1,2-phenylacetyl-CoA epoxidase subunit PaaD: Rhom172_1247.
- 2-(1,2-Epoxy-1,2-dihydrophenyl)acetyl-CoA <=> 2-Oxepin-2(3H)-ylideneacetyl-CoA (R09837, EC 5.3.3.18). Catalysed by 2-(1,2-epoxy-1,2-dihydrophenyl)acetyl-CoA isomerase: Rhom172_0670, Rhom172_1241.
- 2-Oxepin-2(3H)-ylideneacetyl-CoA <=> 3-Oxo-5,6-dehydrosuberyl-CoA semialdehyde. 2-Oxepin-2(3H)-ylideneacetyl-CoA + H2O <=> 3-Oxo-5,6-dehydrosuberyl-CoA semialdehyde (R09836, EC 3.3.2.12). Catalysed by oxepin-CoA hydrolase / 3-oxo-5,6-dehydrosuberyl-CoA semialdehyde dehydrogenase: Rhom172_1236.
- 3-Oxo-5,6-dehydrosuberyl-CoA semialdehyde <=> 3-Oxo-5,6-dehydrosuberyl-CoA. 3-Oxo-5,6-dehydrosuberyl-CoA semialdehyde + NADP+ + H2O <=> 3-Oxo-5,6-dehydrosuberyl-CoA + NADPH + H+ (R09820, EC 1.2.1.91). Catalysed by oxepin-CoA hydrolase / 3-oxo-5,6-dehydrosuberyl-CoA semialdehyde dehydrogenase: Rhom172_1236.
- 3-Oxo-5,6-dehydrosuberyl-CoA <=> 5-Carboxy-2-pentenoyl-CoA. 3-Oxo-5,6-dehydrosuberyl-CoA + CoA <=> 5-Carboxy-2-pentenoyl-CoA + Acetyl-CoA (R09839, EC 2.3.1.223). Catalysed by 2-(1,2-epoxy-1,2-dihydrophenyl)acetyl-CoA isomerase: Rhom172_0670, Rhom172_1241.
- 5-Carboxy-2-pentenoyl-CoA <=> (3S)-3-Hydroxyadipyl-CoA. 5-Carboxy-2-pentenoyl-CoA + H2O <=> (3S)-3-Hydroxyadipyl-CoA (R06942, EC 4.2.1.17). Catalysed by 3-hydroxyacyl-CoA dehydrogenase / enoyl-CoA hydratase / 3-hydroxybutyryl-CoA epimerase: Rhom172_1527.
- (3S)-3-Hydroxyadipyl-CoA <=> 3-Oxoadipyl-CoA. (3S)-3-Hydroxyadipyl-CoA + NAD+ <=> 3-Oxoadipyl-CoA + NADH + H+ (R06941, EC 1.1.1.157, 1.1.1.35). Catalysed by 3-hydroxybutyryl-CoA dehydrogenase: Rhom172_1240, Rhom172_2129; 3-hydroxyacyl-CoA dehydrogenase / enoyl-CoA hydratase / 3-hydroxybutyryl-CoA epimerase: Rhom172_1527.
- 3-Oxoadipyl-CoA <=> Succinyl-CoA. Succinyl-CoA + Acetyl-CoA <=> CoA + 3-Oxoadipyl-CoA (R00829, EC 2.3.1.16, 2.3.1.174). Catalysed by acetyl-CoA acyltransferase: Rhom172_1078; 3-oxoadipyl-CoA thiolase: Rhom172_1238.
- Acetate <=> Acetyl-CoA. ATP + Acetate + CoA <=> AMP + Diphosphate + Acetyl-CoA (R00235, EC 6.2.1.1). Catalysed by acetyl-CoA synthetase: Rhom172_1487, Rhom172_1557.
- 10-Formyltetrahydrofolate <=> 5,10-Methenyltetrahydrofolate. 5,10-Methenyltetrahydrofolate + H2O <=> 10-Formyltetrahydrofolate + H+ (R01655, EC 3.5.4.9). Catalysed by methylenetetrahydrofolate dehydrogenase (NADP+) / methenyltetrahydrofolate cyclohydrolase: Rhom172_1914.
- 5,10-Methenyltetrahydrofolate <=> 5,10-Methylenetetrahydrofolate. 5,10-Methylenetetrahydrofolate + NADP+ <=> 5,10-Methenyltetrahydrofolate + NADPH (R01220, EC 1.5.1.5). Catalysed by methylenetetrahydrofolate dehydrogenase (NADP+) / methenyltetrahydrofolate cyclohydrolase: Rhom172_1914.
- 5,10-Methylenetetrahydrofolate <=> 5-Methyltetrahydrofolate. 5-Methyltetrahydrofolate + NAD+ <=> 5,10-Methylenetetrahydrofolate + NADH + H+ (R07168, EC 1.5.1.54). Catalysed by methylenetetrahydrofolate reductase (NADH): Rhom172_0217.
- L-Aspartate <=> 4-Phospho-L-aspartate. ATP + L-Aspartate <=> ADP + 4-Phospho-L-aspartate (R00480, EC 2.7.2.4). Catalysed by aspartate kinase: Rhom172_1935; bifunctional aspartokinase / homoserine dehydrogenase 1: Rhom172_0653; bifunctional diaminopimelate decarboxylase / aspartate kinase: Rhom172_1130.
- 4-Phospho-L-aspartate <=> L-Aspartate 4-semialdehyde. L-Aspartate 4-semialdehyde + Orthophosphate + NADP+ <=> 4-Phospho-L-aspartate + NADPH + H+ (R02291, EC 1.2.1.11). Catalysed by aspartate-semialdehyde dehydrogenase: Rhom172_1934.
- L-Ribulose 5-phosphate <=> D-Xylulose 5-phosphate (R05850, EC 5.1.3.4). Catalysed by L-ribulose-5-phosphate 4-epimerase: Rhom172_0467.
- D-Galacturonate <=> D-Tagaturonate (R01983, EC 5.3.1.12). Catalysed by glucuronate isomerase: Rhom172_2302.
- D-Fructose 6-phosphate <=> D-Fructose 1,6-bisphosphate. ATP + D-Fructose 6-phosphate <=> ADP + D-Fructose 1,6-bisphosphate (R00756, EC 2.7.1.11). Catalysed by 6-phosphofructokinase 1: Rhom172_2331; ATP-dependent phosphofructokinase / diphosphate-dependent phosphofructokinase: Rhom172_0277.
- Oxaloacetate <=> Phosphoenolpyruvate. ATP + Oxaloacetate <=> ADP + Phosphoenolpyruvate + CO2 (R00341, EC 4.1.1.49). Catalysed by phosphoenolpyruvate carboxykinase (ATP): Rhom172_1616.
